AGORA2 Lachnoanaerobaculum saburreum DNF00896: Fatty acid synthesis
Organism: Lachnoanaerobaculum saburreum DNF00896
87 reactions and 8 genes.
Reactions are grouped by the subsystem they have in other AGORA2 strains.

reaction | equation | compartment | EC | gene rule | PMID
3-oxoacyl-[acyl-carrier-protein] synthase (n-C10:0) | H+ + Malonyl-[acyl-carrier protein] + Octanoyl-ACP (n-C8:0ACP) → 3-Oxodecanoyl-[acyl-carrier protein] + acyl carrier protein + CO2 | cytoplasm | 2.3.1.41 | HMPREF1866_RS07595 and HMPREF1866_RS07570 | -
3-oxoacyl-[acyl-carrier-protein] reductase (n-C10:0) | 3-Oxodecanoyl-[acyl-carrier protein] + H+ + NADPH ⇌ (R)-3-Hydroxydecanoyl-[acyl-carrier protein] + NADP+ | cytoplasm | 1.1.1.100 | HMPREF1866_RS06960 or HMPREF1866_RS07575 | -
10-methyl-undecanoyl-ACPmalonyl-[acyl-carrier-protein] C-acyltransferase (decarboxylating) | 10-methyl-undecanoyl-ACP + H+ + Malonyl-[acyl-carrier protein] → 12-methyl-3-oxo-tridecanoyl-ACP + acyl carrier protein + CO2 | cytoplasm | 2.3.1.41 | HMPREF1866_RS07570 and HMPREF1866_RS07595 | -
12-methyl-3-oxo-tridecanoyl-ACPNADP+ oxidoreductase | 12-methyl-3-oxo-tridecanoyl-ACP + H+ + NADPH ⇌ 12-methyl-3-hydroxy-tridecanoyl-ACP + NADP+ | cytoplasm | 1.1.1.100 | HMPREF1866_RS07575 or HMPREF1866_RS06960 | -
3-oxoacyl-[acyl-carrier-protein] synthase (n-C12:0) | Decanoyl-ACP (n-C10:0ACP) + H+ + Malonyl-[acyl-carrier protein] → 3-Oxododecanoyl-[acyl-carrier protein] + acyl carrier protein + CO2 | cytoplasm | 2.3.1.41 | HMPREF1866_RS07570 and HMPREF1866_RS07595 | -
3-oxoacyl-[acyl-carrier-protein] reductase (n-C12:0) | 3-Oxododecanoyl-[acyl-carrier protein] + H+ + NADPH ⇌ (R)-3-Hydroxydodecanoyl-[acyl-carrier protein] + NADP+ | cytoplasm | 1.1.1.100 | HMPREF1866_RS06960 or HMPREF1866_RS07575 | -
12-methyl-tridecanoyl-ACPmalonyl-[acyl-carrier-protein] C-acyltransferase (decarboxylating) | 12-methyl-tridecanoyl-ACP + H+ + Malonyl-[acyl-carrier protein] → 14-methyl-3-oxo-pentadecanoyl-ACP + acyl carrier protein + CO2 | cytoplasm | 2.3.1.41 | HMPREF1866_RS07595 and HMPREF1866_RS07570 | -
14-methyl-3-oxo-pentadecanoyl-ACPNADP+ oxidoreductase | 14-methyl-3-oxo-pentadecanoyl-ACP + H+ + NADPH ⇌ 14-methyl-3-hydroxy-pentadecanoyl-ACP + NADP+ | cytoplasm | 1.1.1.100 | HMPREF1866_RS07575 or HMPREF1866_RS06960 | -
3-oxoacyl-[acyl-carrier-protein] synthase (n-C14:0) | Dodecanoyl-ACP (n-C12:0ACP) + H+ + Malonyl-[acyl-carrier protein] → 3-Oxotetradecanoyl-[acyl-carrier protein] + acyl carrier protein + CO2 | cytoplasm | 2.3.1.41 | HMPREF1866_RS07570 and HMPREF1866_RS07595 | -
3-oxoacyl-[acyl-carrier-protein] reductase (n-C14:0) | 3-Oxotetradecanoyl-[acyl-carrier protein] + H+ + NADPH ⇌ (R)-3-Hydroxytetradecanoyl-[acyl-carrier protein] + NADP+ | cytoplasm | 1.1.1.100 | HMPREF1866_RS07575 or HMPREF1866_RS06960 | -
3-oxoacyl-[acyl-carrier-protein] synthase (n-C16:0) | H+ + Malonyl-[acyl-carrier protein] + Myristoyl-ACP (n-C14:0ACP) → 3-Oxohexadecanoyl-[acyl-carrier protein] + acyl carrier protein + CO2 | cytoplasm | 2.3.1.41 | HMPREF1866_RS07570 and HMPREF1866_RS07595 | -
3-oxoacyl-[acyl-carrier-protein] reductase (n-C16:0) | 3-Oxohexadecanoyl-[acyl-carrier protein] + H+ + NADPH ⇌ R-3-hydroxypalmitoyl-[acyl-carrier protein] + NADP+ | cytoplasm | 1.1.1.100 | HMPREF1866_RS07575 or HMPREF1866_RS06960 | -
3-oxoacyl-[acyl-carrier-protein] synthase (n-C18:0) | H+ + Malonyl-[acyl-carrier protein] + Palmitoyl-ACP (n-C16:0ACP) → 3-Oxooctadecanoyl-[acyl-carrier protein] + acyl carrier protein + CO2 | cytoplasm | 2.3.1.41 | HMPREF1866_RS07570 and HMPREF1866_RS07595 | -
3-oxoacyl-[acyl-carrier-protein] reductase (n-C18:0) | 3-Oxooctadecanoyl-[acyl-carrier protein] + H+ + NADPH ⇌ (R)-3-Hydroxyoctadecanoyl-[acyl-carrier protein] + NADP+ | cytoplasm | 1.1.1.100 | HMPREF1866_RS07575 or HMPREF1866_RS06960 | -
2-methylpropionyl-ACPmalonyl-[acyl-carrier-protein] C-acyltransferase (decarboxylating) | 2-methylpropionyl-ACP,isobutyryl-ACP + H+ + Malonyl-[acyl-carrier protein] → 4-methyl-3-oxo-pentanoyl-ACP + acyl carrier protein + CO2 | cytoplasm | 2.3.1.41 | HMPREF1866_RS07595 and HMPREF1866_RS07570 | -
4-methyl-3-oxo-pentanoyl-ACPNADP+ oxidoreductase | 4-methyl-3-oxo-pentanoyl-ACP + H+ + NADPH ⇌ 4-methyl-3-hydroxy-pentanoyl-ACP + NADP+ | cytoplasm | 1.1.1.100 | HMPREF1866_RS06960 or HMPREF1866_RS07575 | -
3-methylbutanoyl-ACPmalonyl-[acyl-carrier-protein] C-acyltransferase (decarboxylating) | 3-methylbutanoyl-ACP,isovaleryl-ACP + H+ + Malonyl-[acyl-carrier protein] → 5-methyl-3-oxo-hexanoyl-ACP + acyl carrier protein + CO2 | cytoplasm | 2.3.1.41 | HMPREF1866_RS07570 and HMPREF1866_RS07595 | -
5-methyl-3-oxo-hexanoyl-ACPNADP+ oxidoreductase | 5-methyl-3-oxo-hexanoyl-ACP + H+ + NADPH ⇌ 5-methyl-3-hydroxy-hexanoyl-ACP + NADP+ | cytoplasm | 1.1.1.100 | HMPREF1866_RS07575 or HMPREF1866_RS06960 | -
5-methyl-3-hydroxy-hexanoyl-ACP hydro-lyase | 5-methyl-3-hydroxy-hexanoyl-ACP → 5-methyl-trans-hex-2-enoyl-ACP + H2O | cytoplasm | 4.2.1.59 | - | -
5mthex2eACP[c][e]:nad[c]P+ oxidoreductase (A-specific) | 5-methyl-trans-hex-2-enoyl-ACP + H+ + NADPH → 5-methyl-hexanoyl-ACP + NADP+ | cytoplasm | 1.3.1.10 | - | -
5-methyl-hexanoyl-ACPmalonyl-[acyl-carrier-protein] C-acyltransferase (decarboxylating) | 5-methyl-hexanoyl-ACP + H+ + Malonyl-[acyl-carrier protein] → 7-methyl-3-oxo-octanoyl-ACP + acyl carrier protein + CO2 | cytoplasm | 2.3.1.41 | HMPREF1866_RS07570 and HMPREF1866_RS07595 | -
7-methyl-3-oxo-octanoyl-ACPNADP+ oxidoreductase | 7-methyl-3-oxo-octanoyl-ACP + H+ + NADPH ⇌ 7-methyl-3-hydroxy-octanoyl-ACP + NADP+ | cytoplasm | 1.1.1.100 | HMPREF1866_RS07575 or HMPREF1866_RS06960 | -
7-methyl-3-hydroxy-octanoyl-ACP hydro-lyase | 7-methyl-3-hydroxy-octanoyl-ACP → 7-methyl-trans-oct-2-enoyl-ACP + H2O | cytoplasm | 4.2.1.59 | - | -
7-methyl-trans-oct-2-enoyl-ACPNAD+ oxidoreductase (A-specific) | 7-methyl-trans-oct-2-enoyl-ACP + H+ + NADH → 7-methyl-octanoyl-ACP + NAD+ | cytoplasm | 1.3.1.9 | - | -
7-methyl-octanoyl-ACPmalonyl-[acyl-carrier-protein] C-acyltransferase (decarboxylating) | 7-methyl-octanoyl-ACP + H+ + Malonyl-[acyl-carrier protein] → 9-methyl-3-oxo-decanoyl-ACP + acyl carrier protein + CO2 | cytoplasm | 2.3.1.41 | HMPREF1866_RS07570 and HMPREF1866_RS07595 | -
9-methyl-3-oxo-decanoyl-ACPNADP+ oxidoreductase | 9-methyl-3-oxo-decanoyl-ACP + H+ + NADPH ⇌ 9-methyl-3-hydroxy-decanoyl-ACP + NADP+ | cytoplasm | 1.1.1.100 | HMPREF1866_RS07575 or HMPREF1866_RS06960 | -
9-methyl-3-hydroxy-decanoyl-ACP hydro-lyase | 9-methyl-3-hydroxy-decanoyl-ACP → 9-methyl-trans-dec-2-enoyl-ACP + H2O | cytoplasm | 4.2.1.59 | - | -
9-methyl-trans-dec-2-enoyl-ACPNAD+ oxidoreductase (A-specific) | 9-methyl-trans-dec-2-enoyl-ACP + H+ + NADH → 9-methyl-decanoyl-ACP + NAD+ | cytoplasm | 1.3.1.9 | - | -
9-methyl-decanoyl-ACPmalonyl-[acyl-carrier-protein] C-acyltransferase (decarboxylating) | 9-methyl-decanoyl-ACP + H+ + Malonyl-[acyl-carrier protein] → 11-methyl-3-oxo-dodecanoyl-ACP + acyl carrier protein + CO2 | cytoplasm | 2.3.1.41 | HMPREF1866_RS07595 and HMPREF1866_RS07570 | -
11-methyl-3-oxo-dodecanoyl-ACPNADP+ oxidoreductase | 11-methyl-3-oxo-dodecanoyl-ACP + H+ + NADPH ⇌ 11-methyl-3-hydroxy-dodecanoyl-ACP + NADP+ | cytoplasm | 1.1.1.100 | HMPREF1866_RS06960 or HMPREF1866_RS07575 | -
11-methyl-3-hydroxy-dodecanoyl-ACP hydro-lyase | 11-methyl-3-hydroxy-dodecanoyl-ACP → 11-methyl-trans-dodec-2-enoyl-ACP + H2O | cytoplasm | 4.2.1.59 | - | -
11-methyl-trans-dodec-2-enoyl-ACPNAD+ oxidoreductase (A-specific) | 11-methyl-trans-dodec-2-enoyl-ACP + H+ + NADH → 11-methyl-dodecanoyl-ACP + NAD+ | cytoplasm | 1.3.1.9 | - | -
11-methyl-dodecanoyl-ACPmalonyl-[acyl-carrier-protein] C-acyltransferase (decarboxylating) | 11-methyl-dodecanoyl-ACP + H+ + Malonyl-[acyl-carrier protein] → 13-methyl-3-oxo-tetra-decanoyl-ACP + acyl carrier protein + CO2 | cytoplasm | 2.3.1.41 | HMPREF1866_RS07595 and HMPREF1866_RS07570 | -
13-methyl-3-oxo-tetra-decanoyl-ACPNADP+ oxidoreductase | 13-methyl-3-oxo-tetra-decanoyl-ACP + H+ + NADPH ⇌ 13-methyl-3-hydroxy-tetra-decanoyl-ACP + NADP+ | cytoplasm | 1.1.1.100 | HMPREF1866_RS06960 or HMPREF1866_RS07575 | -
13-methyl-3-hydroxy-tetra-decanoyl-ACP hydro-lyase | 13-methyl-3-hydroxy-tetra-decanoyl-ACP → 13-methyl-trans-tetra-dec-2-enoyl-ACP + H2O | cytoplasm | 4.2.1.59 | - | -
13-methyl-trans-tetra-dec-2-enoyl-ACPNAD+ oxidoreductase (A-specific) | 13-methyl-trans-tetra-dec-2-enoyl-ACP + H+ + NADH → 13-methyl-tetra-decanoyl-ACP + NAD+ | cytoplasm | 1.3.1.9 | - | -
13-methyl-tetra-decanoyl-ACPmalonyl-[acyl-carrier-protein] C-acyltransferase (decarboxylating) | 13-methyl-tetra-decanoyl-ACP + H+ + Malonyl-[acyl-carrier protein] → 15-methyl-3-oxo-hexa-decanoyl-ACP + acyl carrier protein + CO2 | cytoplasm | 2.3.1.41 | HMPREF1866_RS07570 and HMPREF1866_RS07595 | -
15-methyl-3-oxo-hexa-decanoyl-ACPNADP+ oxidoreductase | 15-methyl-3-oxo-hexa-decanoyl-ACP + H+ + NADPH ⇌ 15-methyl-3-hydroxy-hexa-decanoyl-ACP + NADP+ | cytoplasm | 1.1.1.100 | HMPREF1866_RS06960 or HMPREF1866_RS07575 | -
15-methyl-3-hydroxy-hexa-decanoyl-ACP hydro-lyase | 15-methyl-3-hydroxy-hexa-decanoyl-ACP → 15-methyl-trans-hexa-dec-2-enoyl-ACP + H2O | cytoplasm | 4.2.1.59 | - | -
15-methyl-trans-hexa-dec-2-enoyl-ACPNAD+ oxidoreductase (A-specific) | 15-methyl-trans-hexa-dec-2-enoyl-ACP + H+ + NADH → 15-methyl-hexa-decanoyl-ACP + NAD+ | cytoplasm | 1.3.1.9 | - | -
4-methyl-3-oxo-hexanoyl-ACPmalonyl-[acyl-carrier-protein] C-acyltransferase (decarboxylating) | 2-methylbutanoyl-ACP,2-methylbutyryl-ACP + H+ + Malonyl-[acyl-carrier protein] → 4-methyl-3-oxo-hexanoyl-ACP + acyl carrier protein + CO2 | cytoplasm | 2.3.1.41 | HMPREF1866_RS07595 and HMPREF1866_RS07570 | -
4-methyl-3-oxo-hexanoyl-ACPNADP+ oxidoreductase | 4-methyl-3-oxo-hexanoyl-ACP + H+ + NADPH ⇌ 4-methyl-3-hydroxy-hexanoyl-ACP + NADP+ | cytoplasm | 1.1.1.100 | HMPREF1866_RS07575 or HMPREF1866_RS06960 | -
4-methyl-3-hydroxy-hexanoyl-ACP hydro-lyase | 4-methyl-3-hydroxy-hexanoyl-ACP → 4-methyl-trans-hex-2-enoyl-ACP + H2O | cytoplasm | 4.2.1.59 | - | -
4mthex2eACP[c][e]:nad[c]P+ oxidoreductase (A-specific) | 4-methyl-trans-hex-2-enoyl-ACP + H+ + NADPH → 4-methyl-hexanoyl-ACP + NADP+ | cytoplasm | 1.3.1.10 | - | -
4-methyl-hexanoyl-ACPmalonyl-[acyl-carrier-protein] C-acyltransferase (decarboxylating) | 4-methyl-hexanoyl-ACP + H+ + Malonyl-[acyl-carrier protein] → 6-methyl-3-oxo-octanoyl-ACP + acyl carrier protein + CO2 | cytoplasm | 2.3.1.41 | HMPREF1866_RS07595 and HMPREF1866_RS07570 | -
6-methyl-3-oxo-octanoyl-ACPNADP+ oxidoreductase | 6-methyl-3-oxo-octanoyl-ACP + H+ + NADPH ⇌ 6-methyl-3-hydroxy-octanoyl-ACP + NADP+ | cytoplasm | 1.1.1.100 | HMPREF1866_RS07575 or HMPREF1866_RS06960 | -
6-methyl-3-hydroxy-octanoyl-ACP hydro-lyase | 6-methyl-3-hydroxy-octanoyl-ACP → 6-methyl-trans-oct-2-enoyl-ACP + H2O | cytoplasm | 4.2.1.59 | - | -
6-methyl-trans-oct-2-enoyl-ACPNAD+ oxidoreductase (A-specific) | 6-methyl-trans-oct-2-enoyl-ACP + H+ + NADH → 6-methyl-octanoyl-ACP + NAD+ | cytoplasm | 1.3.1.9 | - | -
6-methyl-octanoyl-ACPmalonyl-[acyl-carrier-protein] C-acyltransferase (decarboxylating) | 6-methyl-octanoyl-ACP + H+ + Malonyl-[acyl-carrier protein] → 8-methyl-3-oxo-decanoyl-ACP + acyl carrier protein + CO2 | cytoplasm | 2.3.1.41 | HMPREF1866_RS07570 and HMPREF1866_RS07595 | -
8-methyl-3-oxo-decanoyl-ACPNADP+ oxidoreductase | 8-methyl-3-oxo-decanoyl-ACP + H+ + NADPH ⇌ 8-methyl-3-hydroxy-decanoyl-ACP + NADP+ | cytoplasm | 1.1.1.100 | HMPREF1866_RS06960 or HMPREF1866_RS07575 | -
8-methyl-3-hydroxy-decanoyl-ACP hydro-lyase | 8-methyl-3-hydroxy-decanoyl-ACP → 8-methyl-trans-dec-2-enoyl-ACP + H2O | cytoplasm | 4.2.1.59 | - | -
8-methyl-trans-dec-2-enoyl-ACPNAD+ oxidoreductase (A-specific) | 8-methyl-trans-dec-2-enoyl-ACP + H+ + NADH → 8-methyl-decanoyl-ACP + NAD+ | cytoplasm | 1.3.1.9 | - | -
8-methyl-decanoyl-ACPmalonyl-[acyl-carrier-protein] C-acyltransferase (decarboxylating) | 8-methyl-decanoyl-ACP + H+ + Malonyl-[acyl-carrier protein] → 10-methyl-3-oxo-dodecanoyl-ACP + acyl carrier protein + CO2 | cytoplasm | 2.3.1.41 | HMPREF1866_RS07570 and HMPREF1866_RS07595 | -
10-methyl-3-oxo-dodecanoyl-ACPNADP+ oxidoreductase | 10-methyl-3-oxo-dodecanoyl-ACP + H+ + NADPH ⇌ 10-methyl-3-hydroxy-dodecanoyl-ACP + NADP+ | cytoplasm | 1.1.1.100 | HMPREF1866_RS06960 or HMPREF1866_RS07575 | -
10-methyl-3-hydroxy-dodecanoyl-ACP hydro-lyase | 10-methyl-3-hydroxy-dodecanoyl-ACP → 10-methyl-trans-dodec-2-enoyl-ACP + H2O | cytoplasm | 4.2.1.59 | - | -
10mtddec2eACP[c][e]:nad[c]P+ oxidoreductase (A-specific) | 10-methyl-trans-dodec-2-enoyl-ACP + H+ + NADPH → 10-methyl-dodecanoyl-ACP + NADP+ | cytoplasm | 1.3.1.10 | - | -
10-methyl-dodecanoyl-ACPmalonyl-[acyl-carrier-protein] C-acyltransferase (decarboxylating) | 10-methyl-dodecanoyl-ACP + H+ + Malonyl-[acyl-carrier protein] → 12-methyl-3-oxo-tetra-decanoyl-ACP + acyl carrier protein + CO2 | cytoplasm | 2.3.1.41 | HMPREF1866_RS07595 and HMPREF1866_RS07570 | -
12-methyl-3-oxo-tetra-decanoyl-ACPNADP+ oxidoreductase | 12-methyl-3-oxo-tetra-decanoyl-ACP + H+ + NADPH ⇌ 12-methyl-3-hydroxy-tetra-decanoyl-ACP + NADP+ | cytoplasm | 1.1.1.100 | HMPREF1866_RS07575 or HMPREF1866_RS06960 | -
12-methyl-3-hydroxy-tetra-decanoyl-ACP hydro-lyase | 12-methyl-3-hydroxy-tetra-decanoyl-ACP → 12-methyl-trans-tetra-dec-2-enoyl-ACP + H2O | cytoplasm | 4.2.1.59 | - | -
12-methyl-trans-tetra-dec-2-enoyl-ACPNAD+ oxidoreductase (A-specific) | 12-methyl-trans-tetra-dec-2-enoyl-ACP + H+ + NADH → 12-methyl-tetra-decanoyl-ACP + NAD+ | cytoplasm | 1.3.1.9 | - | -
12-methyl-tetra-decanoyl-ACPmalonyl-[acyl-carrier-protein] C-acyltransferase (decarboxylating) | 12-methyl-tetra-decanoyl-ACP + H+ + Malonyl-[acyl-carrier protein] → 14-methyl-3-oxo-hexa-decanoyl-ACP + acyl carrier protein + CO2 | cytoplasm | 2.3.1.41 | HMPREF1866_RS07570 and HMPREF1866_RS07595 | -
14-methyl-3-oxo-hexa-decanoyl-ACPNADP+ oxidoreductase | 14-methyl-3-oxo-hexa-decanoyl-ACP + H+ + NADPH ⇌ 14-methyl-3-hydroxy-hexa-decanoyl-ACP + NADP+ | cytoplasm | 1.1.1.100 | HMPREF1866_RS07575 or HMPREF1866_RS06960 | -
14-methyl-3-hydroxy-hexa-decanoyl-ACP hydro-lyase | 14-methyl-3-hydroxy-hexa-decanoyl-ACP → 14-methyl-trans-hexa-dec-2-enoyl-ACP + H2O | cytoplasm | 4.2.1.59 | - | -
14mtpalm2eACP[c][e]:nad[c]P+ oxidoreductase (A-specific) | 14-methyl-trans-hexa-dec-2-enoyl-ACP + H+ + NADPH → 14-methyl-hexa-decanoyl-ACP + NADP+ | cytoplasm | 1.3.1.10 | - | -
4-methyl-pentanoyl-ACPmalonyl-[acyl-carrier-protein] C-acyltransferase (decarboxylating) | 4-methyl-pentanoyl-ACP + H+ + Malonyl-[acyl-carrier protein] → 6-methyl-3-oxo-heptanoyl-ACP + acyl carrier protein + CO2 | cytoplasm | 2.3.1.41 | HMPREF1866_RS07595 and HMPREF1866_RS07570 | -
6-methyl-3-oxo-heptanoyl-ACPNADP+ oxidoreductase | 6-methyl-3-oxo-heptanoyl-ACP + H+ + NADPH ⇌ 6-methyl-3-hydroxy-heptanoyl-ACP + NADP+ | cytoplasm | 1.1.1.100 | HMPREF1866_RS06960 or HMPREF1866_RS07575 | -
3-oxoacyl-[acyl-carrier-protein] synthase (n-C6:0) | Butyryl-ACP (n-C4:0ACP) + H+ + Malonyl-[acyl-carrier protein] → 3-Oxohexanoyl-[acyl-carrier protein] + acyl carrier protein + CO2 | cytoplasm | 2.3.1.41 | HMPREF1866_RS07570 and HMPREF1866_RS07595 | -
3-oxoacyl-[acyl-carrier-protein] reductase (n-C6:0) | 3-Oxohexanoyl-[acyl-carrier protein] + H+ + NADPH ⇌ (R)-3-Hydroxyhexanoyl-[acyl-carrier protein] + NADP+ | cytoplasm | 1.1.1.100 | HMPREF1866_RS07575 or HMPREF1866_RS06960 | -
6-methyl-heptanoyl-ACPmalonyl-[acyl-carrier-protein] C-acyltransferase (decarboxylating) | 6-methyl-heptanoyl-ACP + H+ + Malonyl-[acyl-carrier protein] → 8-methyl-3-oxo-nonanoyl-ACP + acyl carrier protein + CO2 | cytoplasm | 2.3.1.41 | HMPREF1866_RS07595 and HMPREF1866_RS07570 | -
8-methyl-3-oxo-nonanoyl-ACPNADP+ oxidoreductase | 8-methyl-3-oxo-nonanoyl-ACP + H+ + NADPH ⇌ 8-methyl-3-hydroxy-nonanoyl-ACP + NADP+ | cytoplasm | 1.1.1.100 | HMPREF1866_RS06960 or HMPREF1866_RS07575 | -
3-oxoacyl-[acyl-carrier-protein] synthase (n-C8:0) | H+ + Hexanoyl-ACP (n-C6:0ACP) + Malonyl-[acyl-carrier protein] → 3-Oxooctanoyl-[acyl-carrier protein] + acyl carrier protein + CO2 | cytoplasm | 2.3.1.41 | HMPREF1866_RS07570 and HMPREF1866_RS07595 | -
3-oxoacyl-[acyl-carrier-protein] reductase (n-C8:0) | 3-Oxooctanoyl-[acyl-carrier protein] + H+ + NADPH ⇌ (R)-3-Hydroxyoctanoyl-[acyl-carrier protein] + NADP+ | cytoplasm | 1.1.1.100 | HMPREF1866_RS06960 or HMPREF1866_RS07575 | -
8-methyl-nonanoyl-ACPmalonyl-[acyl-carrier-protein] C-acyltransferase (decarboxylating) | 8-methyl-nonanoyl-ACP + H+ + Malonyl-[acyl-carrier protein] → 10-methyl-3-oxo-undecanoyl-ACP + acyl carrier protein + CO2 | cytoplasm | 2.3.1.41 | HMPREF1866_RS07595 and HMPREF1866_RS07570 | -
10-methyl-3-oxo-undecanoyl-ACPNADP+ oxidoreductase | 10-methyl-3-oxo-undecanoyl-ACP + H+ + NADPH ⇌ 10-methyl-3-hydroxy-undecanoyl-ACP + NADP+ | cytoplasm | 1.1.1.100 | HMPREF1866_RS07575 or HMPREF1866_RS06960 | -
3-hydroxyacyl-CoA ((R)-3-hydroxybutanoyl-CoA) | (R)-3-hydroxybutanoyl-CoA(4-) ⇌ crotonoyl-CoA(4-) + H2O | cytoplasm | 4.2.1.55 | HMPREF1866_RS04250 or HMPREF1866_RS07705 | -
3-hydroxyacyl-CoA dehydratase (3-hydroxybutanoyl-CoA) | (S)-3-hydroxybutanoyl-CoA(4-) ⇌ crotonoyl-CoA(4-) + H2O | cytoplasm | 4.2.1.17 | - | -
3-hydroxyacyl-CoA dehydrogenase (acetoacetyl-CoA) | Acetoacetyl-CoA + H+ + NADH ⇌ (S)-3-hydroxybutanoyl-CoA(4-) + NAD+ | cytoplasm | 1.1.1.35 | (HMPREF1866_RS07700 or HMPREF1866_RS10630) and unknown gene | -
3-hydroxyacyl-CoA dehydrogenase (3-oxohexanoyl-CoA) | 3-Oxohexanoyl-CoA + H+ + NADH ⇌ (S)-3-Hydroxyhexanoyl-CoA + NAD+ | cytoplasm | 1.1.1.35 | unknown gene and (HMPREF1866_RS07700 or HMPREF1866_RS10630) | -
3-hydroxyacyl-CoA dehydrogenase (3-oxooctanoyl-CoA) | 3-Oxooctanoyl-CoA + H+ + NADH ⇌ (S)-3-Hydroxyoctanoyl-CoA + NAD+ | cytoplasm | 1.1.1.35 | (HMPREF1866_RS10630 or HMPREF1866_RS07700) and unknown gene | -
3-hydroxyacyl-CoA dehydrogenase (3-oxodecanoyl-CoA) | 3-Oxodecanoyl-CoA + H+ + NADH ⇌ (S)-3-Hydroxydecanoyl-CoA + NAD+ | cytoplasm | 1.1.1.35 | unknown gene and (HMPREF1866_RS10630 or HMPREF1866_RS07700) | -
3-hydroxyacyl-CoA dehydrogenase (3-oxododecanoyl-CoA) | 3-Oxododecanoyl-CoA + H+ + NADH ⇌ (S)-3-Hydroxydodecanoyl-CoA + NAD+ | cytoplasm | 1.1.1.35 | (HMPREF1866_RS07700 or HMPREF1866_RS10630) and unknown gene | -
3-hydroxyacyl-CoA dehydrogenase (3-oxotetradecanoyl-CoA) | 3-Oxotetradecanoyl-CoA + H+ + NADH ⇌ (S)-3-Hydroxytetradecanoyl-CoA + NAD+ | cytoplasm | 1.1.1.35 | unknown gene and (HMPREF1866_RS10630 or HMPREF1866_RS07700) | -
3-hydroxyacyl-CoA dehydrogenase (3-oxohexadecanoyl-CoA) | 3-oxopalmitoyl-CoA(4-) + H+ + NADH ⇌ (S)-3-Hydroxyhexadecanoyl-CoA + NAD+ | cytoplasm | 1.1.1.35 | unknown gene and (HMPREF1866_RS10630 or HMPREF1866_RS07700) | -
3-hydroxyacyl-CoA dehydrogenase (2-Methylacetoacetyl-CoA) | (2S,3S)-3-hydroxy-2-methylbutanoyl-CoA(4-) + NAD+ ⇌ 2-methylacetoacetyl-CoA(4-) + H+ + NADH | cytoplasm | 1.1.1.35 | unknown gene and (HMPREF1866_RS07700 or HMPREF1866_RS10630) | -
3-hydroxyadipyl-CoA dehydrogenase (NADH) | (3S)-3-Hydroxyadipyl-CoA + NAD+ → H+ + NADH + 3-Oxoadipyl-CoA | cytoplasm | 1.1.1.35 | unknown gene and (HMPREF1866_RS10630 or HMPREF1866_RS07700) | -
beta-ketoacyl-ACP synthase | Acetyl-ACP + H+ + Malonyl-[acyl-carrier protein] → acyl carrier protein + Acetoacetyl-ACP + CO2 | cytoplasm | 2.3.1.41 | HMPREF1866_RS07570 and HMPREF1866_RS07595 | -
3-oxoacyl-[acyl-carrier-protein] reductase (n-C4:0) | Acetoacetyl-ACP + H+ + NADPH ⇌ (3R)-3-Hydroxyacyl-[acyl-carrier protein] + NADP+ | cytoplasm | 1.1.1.100 | HMPREF1866_RS06960 or HMPREF1866_RS07575 | -